Thiamine metabolism in an organism or community that the file does not name
Subsystem of comModel (ruirnunes/MicrobialCommunity), a genome-scale metabolic model of an organism or community that the file does not name. It holds 14 reactions and 12 genes.
The model file names no subsystems; reactions are grouped by the subsystem or pathway that their identifiers have in BiGG, VMH, KEGG or MetaCyc, so a group may be only a fragment of its pathway.

- C00019_S-Adenosyl-L-methionine + C03373_Aminoimidazole ribotide → C05198_5'-Deoxyadenosine + C00073_L-Methionine + C00237 + C04556_4-Amino-2-methyl-5-(phosphooxymethyl)pyrimidine + C00058_Formate in the cytoplasmic. Aminoimidazole ribotide + S-Adenosyl-L-methionine => 4-Amino-2-methyl-5-(phosphooxymethyl)pyrimidine + 5'-Deoxyadenosine + L-Methionine + Formate + CO, encoded by Atc_2287_acaldus.
- C00002_ATP + C04556_4-Amino-2-methyl-5-(phosphooxymethyl)pyrimidine → C04752_4-Amino-5-hydroxymethyl-2-methylpyrimidine diphosphate + C00008_ADP in the cytoplasmic. ATP + 4-Amino-2-methyl-5-(phosphooxymethyl)pyrimidine => ADP + 4-Amino-5-hydroxymethyl-2-methylpyrimidine diphosphate, encoded by Atc_2881_acaldus.
- C04752_4-Amino-5-hydroxymethyl-2-methylpyrimidine diphosphate + C20247_2-(2-Carboxy-4-methylthiazol-5-yl)ethyl phosphate + C00080_H+ → C00013_Diphosphate + C01081_Thiamin monophosphate + C00011 in the cytoplasmic. 4-Amino-5-hydroxymethyl-2-methylpyrimidine diphosphate + 2-(2-Carboxy-4-methylthiazol-5-yl)ethyl phosphate => Thiamin monophosphate + Diphosphate + CO2, encoded by Atc_2880_acaldus.
- C01081_Thiamin monophosphate + C00002_ATP → C00008_ADP + C00068_Thiamin diphosphate in the cytoplasmic. ATP + Thiamin monophosphate => ADP + Thiamin diphosphate, encoded by Atc_1687_acaldus.
- C00007_Oxygen + C00037_Glycine → C15809_Iminoglycine + C00027_Hydrogen peroxide in the cytoplasmic. Glycine + Oxygen => Iminoglycine + Hydrogen peroxide, encoded by Atc_1299_acaldus.
- C20784_ADP-5-ethyl-4-methylthiazole-2-carboxylate + C00001 ⇌ C00020_AMP + C20247_2-(2-Carboxy-4-methylthiazol-5-yl)ethyl phosphate in the cytoplasmic. ADP-5-ethyl-4-methylthiazole-2-carboxylate + H2O <=> 2-(2-Carboxy-4-methylthiazol-5-yl)ethyl phosphate + AMP, no gene assigned.
- C00118_D-Glyceraldehyde 3-phosphate + C00022_Pyruvate → C00011 + C11437_1-Deoxy-D-xylulose 5-phosphate in the cytoplasmic. Pyruvate + D-Glyceraldehyde 3-phosphate => 1-Deoxy-D-xylulose 5-phosphate + CO2, encoded by Atc_2156_acaldus.
- C00019_S-Adenosyl-L-methionine + C03373_Aminoimidazole ribotide → C05198_5'-Deoxyadenosine + C00073_L-Methionine + C00237 + C04556_4-Amino-2-methyl-5-(phosphooxymethyl)pyrimidine + C00058_Formate in the cytoplasmic. Aminoimidazole ribotide + S-Adenosyl-L-methionine => 4-Amino-2-methyl-5-(phosphooxymethyl)pyrimidine + 5'-Deoxyadenosine + L-Methionine + Formate + CO, encoded by Afer_1859_aferrooxidans.
- C00002_ATP + C04556_4-Amino-2-methyl-5-(phosphooxymethyl)pyrimidine → C04752_4-Amino-5-hydroxymethyl-2-methylpyrimidine diphosphate + C00008_ADP in the cytoplasmic. ATP + 4-Amino-2-methyl-5-(phosphooxymethyl)pyrimidine => ADP + 4-Amino-5-hydroxymethyl-2-methylpyrimidine diphosphate, encoded by Afer_1155_aferrooxidans.
- C04752_4-Amino-5-hydroxymethyl-2-methylpyrimidine diphosphate + C20247_2-(2-Carboxy-4-methylthiazol-5-yl)ethyl phosphate + C00080_H+ → C00013_Diphosphate + C01081_Thiamin monophosphate + C00011 in the cytoplasmic. 4-Amino-5-hydroxymethyl-2-methylpyrimidine diphosphate + 2-(2-Carboxy-4-methylthiazol-5-yl)ethyl phosphate => Thiamin monophosphate + Diphosphate + CO2, encoded by Afer_0711_aferrooxidans.
- C01081_Thiamin monophosphate + C00002_ATP → C00008_ADP + C00068_Thiamin diphosphate in the cytoplasmic. ATP + Thiamin monophosphate => ADP + Thiamin diphosphate, encoded by Afer_0692_aferrooxidans.
- C00007_Oxygen + C00037_Glycine → C15809_Iminoglycine + C00027_Hydrogen peroxide in the cytoplasmic. Glycine + Oxygen => Iminoglycine + Hydrogen peroxide, encoded by Afer_1152_aferrooxidans.
- C20784_ADP-5-ethyl-4-methylthiazole-2-carboxylate + C00001 ⇌ C00020_AMP + C20247_2-(2-Carboxy-4-methylthiazol-5-yl)ethyl phosphate in the cytoplasmic. ADP-5-ethyl-4-methylthiazole-2-carboxylate + H2O <=> 2-(2-Carboxy-4-methylthiazol-5-yl)ethyl phosphate + AMP, no gene assigned.
- C00118_D-Glyceraldehyde 3-phosphate + C00022_Pyruvate → C00011 + C11437_1-Deoxy-D-xylulose 5-phosphate in the cytoplasmic. Pyruvate + D-Glyceraldehyde 3-phosphate => 1-Deoxy-D-xylulose 5-phosphate + CO2, encoded by Afer_0479_aferrooxidans.